# 2-Oxocarboxylic acid metabolism - Ruegeria sp. YS9
KEGG pathway ruy01210
Organism: Ruegeria sp. YS9 (Prokaryotes > Bacteria > Alphaproteobacteria > Ruegeria)
Projected from a reference pathway through KEGG orthologs, so not all of it need apply to this organism.
Only part of this genome's gene assignments is listed here.
Class: Pathway map

2-Oxocarboxylic acids, also called 2-oxo acids and alpha-keto acids, are the most elementary set of metabolites that includes pyruvate (2-oxopropanoate), 2-oxobutanoate, oxaloacetate (2-oxosuccinate) and 2-oxoglutarate. This diagram illustrates the architecture of chain extension and modification reaction modules for 2-oxocarboxylic acids. The chain extension module RM001 is a tricarboxylic pathway where acetyl-CoA derived carbon is used to extend the chain length by one. The chain modification modules RM002 (including RM032) and RM033, together with a reductive amination step (RC00006 or RC00036), generate basic and branched-chain amino acids, respectively. The modification module RM030 is used in the biosynthesis of glucosinolates, a class of plant secondary metabolites, for conversion to oxime followed by addition of thio-glucose moiety. Furthermore, the chain extension from 2-oxoadipate to 2-oxosuberate is followed by coenzyme B biosynthesis in methonogenic archaea.

Valine/isoleucine biosynthesis, pyruvate => valine / 2-oxobutanoate => isoleucine (module M00019, complete in this genome)
1. Pyruvate => (S)-2-Acetolactate. (S)-2-Acetolactate + CO2 <=> 2 Pyruvate (R00226, EC 2.2.1.6). Catalysed by acetolactate synthase I/II/III large subunit: NOR97_04420, NOR97_09200, NOR97_12640, NOR97_12740, NOR97_17510; acetolactate synthase I/III small subunit: ilvN (NOR97_09205).
2. (S)-2-Acetolactate <=> 3-Hydroxy-3-methyl-2-oxobutanoic acid (R05071, EC 1.1.1.86). Catalysed by ketol-acid reductoisomerase: ilvC (NOR97_05635).
3. 3-Hydroxy-3-methyl-2-oxobutanoic acid => (R)-2,3-Dihydroxy-3-methylbutanoate. (R)-2,3-Dihydroxy-3-methylbutanoate + NADP+ <=> 3-Hydroxy-3-methyl-2-oxobutanoic acid + NADPH + H+ (R04440, EC 1.1.1.86). Catalysed by ketol-acid reductoisomerase: ilvC.
  Alternative to steps 2-3: (S)-2-Acetolactate => (R)-2,3-Dihydroxy-3-methylbutanoate. (R)-2,3-Dihydroxy-3-methylbutanoate + NADP+ <=> (S)-2-Acetolactate + NADPH + H+ (R04439, EC 1.1.1.86). Catalysed by ketol-acid reductoisomerase: ilvC.
4. (R)-2,3-Dihydroxy-3-methylbutanoate => 3-Methyl-2-oxobutanoic acid. (R)-2,3-Dihydroxy-3-methylbutanoate <=> 3-Methyl-2-oxobutanoic acid + H2O (R04441, EC 4.2.1.9). Catalysed by dihydroxy-acid dehydratase: ilvD (NOR97_15905).
5. 3-Methyl-2-oxobutanoic acid <=> L-Valine. Reaction R01214.
6. New starting compound: 2-Oxobutanoate => (S)-2-Aceto-2-hydroxybutanoate. Pyruvate + 2-Oxobutanoate <=> (S)-2-Aceto-2-hydroxybutanoate + CO2 (R08648, EC 2.2.1.6). Catalysed by acetolactate synthase I/II/III large subunit: NOR97_04420, NOR97_09200, NOR97_12640, NOR97_12740, NOR97_17510; acetolactate synthase I/III small subunit: ilvN.
7. (S)-2-Aceto-2-hydroxybutanoate <=> (R)-3-Hydroxy-3-methyl-2-oxopentanoate (R05069, EC 1.1.1.86). Catalysed by ketol-acid reductoisomerase: ilvC.
8. (R)-3-Hydroxy-3-methyl-2-oxopentanoate => (R)-2,3-Dihydroxy-3-methylpentanoate. (R)-2,3-Dihydroxy-3-methylpentanoate + NADP+ <=> (R)-3-Hydroxy-3-methyl-2-oxopentanoate + NADPH + H+ (R05068, EC 1.1.1.86). Catalysed by ketol-acid reductoisomerase: ilvC.
9. (R)-2,3-Dihydroxy-3-methylpentanoate => (S)-3-Methyl-2-oxopentanoic acid. (R)-2,3-Dihydroxy-3-methylpentanoate <=> (S)-3-Methyl-2-oxopentanoic acid + H2O (R05070, EC 4.2.1.9). Catalysed by dihydroxy-acid dehydratase: ilvD.
10. (S)-3-Methyl-2-oxopentanoic acid <=> L-Isoleucine. Reaction R02199.

Citrate cycle, first carbon oxidation, oxaloacetate => 2-oxoglutarate (module M00010, complete in this genome)
1. Oxaloacetate + Acetyl-CoA => Citrate. Citrate + CoA <=> Acetyl-CoA + H2O + Oxaloacetate (R00351, EC 2.3.3.1). Catalysed by citrate synthase: gltA (NOR97_08225).
2. Citrate => Isocitrate. Citrate <=> cis-Aconitate + H2O (R01325, EC 4.2.1.3). Catalysed by aconitate hydratase 2 / 2-methylisocitrate dehydratase: NOR97_00200; aconitate hydratase A / 2-methylisocitrate dehydratase: acnA (NOR97_09680). Then: Isocitrate <=> cis-Aconitate + H2O (R01900, EC 4.2.1.3). Catalysed by aconitate hydratase 2 / 2-methylisocitrate dehydratase: NOR97_00200; aconitate hydratase A / 2-methylisocitrate dehydratase: acnA. Alternatively: Citrate <=> Isocitrate (R01324, EC 4.2.1.3). Catalysed by aconitate hydratase 2 / 2-methylisocitrate dehydratase: NOR97_00200; aconitate hydratase A / 2-methylisocitrate dehydratase: acnA.
3. Isocitrate => 2-Oxoglutarate. Isocitrate + NADP+ <=> Oxalosuccinate + NADPH + H+ (R01899, EC 1.1.1.42). Catalysed by isocitrate dehydrogenase: NOR97_18505. Then: Oxalosuccinate <=> 2-Oxoglutarate + CO2 (R00268, EC 1.1.1.42). Catalysed by isocitrate dehydrogenase: NOR97_18505. Alternatively: Isocitrate + NADP+ <=> 2-Oxoglutarate + CO2 + NADPH + H+ (R00267, EC 1.1.1.42). Catalysed by isocitrate dehydrogenase: NOR97_18505.

Ornithine biosynthesis, glutamate => ornithine (module M00028, complete in this genome)
1. L-Glutamate => N-Acetyl-L-glutamate. Acetyl-CoA + L-Glutamate <=> CoA + N-Acetyl-L-glutamate (R00259, EC 2.3.1.1). Catalysed by glutamate N-acetyltransferase / amino-acid N-acetyltransferase: argJ (NOR97_15690).
2. N-Acetyl-L-glutamate => N-Acetyl-L-glutamate 5-phosphate. ATP + N-Acetyl-L-glutamate <=> ADP + N-Acetyl-L-glutamate 5-phosphate (R02649, EC 2.7.2.8). Catalysed by acetylglutamate kinase: argB (NOR97_01500).
3. N-Acetyl-L-glutamate 5-phosphate => N-Acetyl-L-glutamate 5-semialdehyde. N-Acetyl-L-glutamate 5-semialdehyde + Orthophosphate + NADP+ <=> N-Acetyl-L-glutamate 5-phosphate + NADPH + H+ (R03443, EC 1.2.1.38). Catalysed by N-acetyl-gamma-glutamyl-phosphate reductase: argC (NOR97_07015).
4. N-Acetyl-L-glutamate 5-semialdehyde => N-Acetylornithine. Reaction R02283.
5. N-Acetylornithine => L-Ornithine. N-Acetylornithine + H2O <=> Acetate + L-Ornithine (R00669, EC 3.5.1.16). Catalysed by acetylornithine deacetylase: argE (NOR97_10475). Alternatively: N-Acetylornithine + L-Glutamate <=> L-Ornithine + N-Acetyl-L-glutamate (R02282, EC 2.3.1.35). Catalysed by glutamate N-acetyltransferase / amino-acid N-acetyltransferase: argJ.

Leucine biosynthesis, 2-oxoisovalerate => 2-oxoisocaproate (module M00432, complete in this genome)
1. 3-Methyl-2-oxobutanoic acid + Acetyl-CoA => alpha-Isopropylmalate. alpha-Isopropylmalate + CoA <=> Acetyl-CoA + 3-Methyl-2-oxobutanoic acid + H2O (R01213, EC 2.3.3.13). Catalysed by 2-isopropylmalate synthase: NOR97_01315.
2. alpha-Isopropylmalate => (2R,3S)-3-Isopropylmalate. alpha-Isopropylmalate <=> 2-Isopropylmaleate + H2O (R03968, EC 4.2.1.33). Catalysed by 3-isopropylmalate/(R)-2-methylmalate dehydratase large subunit: leuC (NOR97_15985); 3-isopropylmalate/(R)-2-methylmalate dehydratase small subunit: leuD (NOR97_15975). Then: (2R,3S)-3-Isopropylmalate <=> 2-Isopropylmaleate + H2O (R04001, EC 4.2.1.33). Catalysed by 3-isopropylmalate/(R)-2-methylmalate dehydratase large subunit: leuC; 3-isopropylmalate/(R)-2-methylmalate dehydratase small subunit: leuD.
3. (2R,3S)-3-Isopropylmalate => 4-Methyl-2-oxopentanoate. (2R,3S)-3-Isopropylmalate + NAD+ <=> (2S)-2-Isopropyl-3-oxosuccinate + NADH + H+ (R04426, EC 1.1.1.85). Catalysed by 3-isopropylmalate dehydrogenase: leuB (NOR97_15945). Then: 4-Methyl-2-oxopentanoate + CO2 <=> (2S)-2-Isopropyl-3-oxosuccinate (R01652). Non-enzymatic.

Isoleucine biosynthesis, pyruvate => 2-oxobutanoate (module M00535, partly present)
1. Pyruvate => (R)-2-Methylmalate. Reaction R07399.
2. (R)-2-Methylmalate => 2-Methylmaleate. (R)-2-Methylmalate <=> 2-Methylmaleate + H2O (R03896, EC 4.2.1.35). Catalysed by 3-isopropylmalate/(R)-2-methylmalate dehydratase large subunit: leuC; 3-isopropylmalate/(R)-2-methylmalate dehydratase small subunit: leuD.
3. 2-Methylmaleate => D-erythro-3-Methylmalate. 2-Methylmaleate + H2O <=> D-erythro-3-Methylmalate (R03898, EC 4.2.1.35). Catalysed by 3-isopropylmalate/(R)-2-methylmalate dehydratase large subunit: leuC; 3-isopropylmalate/(R)-2-methylmalate dehydratase small subunit: leuD.
4. D-erythro-3-Methylmalate => 2-Oxobutanoate. 2-Oxobutanoate + CO2 + NADH + H+ <=> D-erythro-3-Methylmalate + NAD+ (R00994, EC 1.1.1.85). Catalysed by 3-isopropylmalate dehydrogenase: leuB.

Further reactions
  L-Aspartate => 4-Phospho-L-aspartate. ATP + L-Aspartate <=> ADP + 4-Phospho-L-aspartate (R00480, EC 2.7.2.4). Catalysed by aspartate kinase: NOR97_03690.
  4-Phospho-L-aspartate => L-Aspartate 4-semialdehyde. L-Aspartate 4-semialdehyde + Orthophosphate + NADP+ <=> 4-Phospho-L-aspartate + NADPH + H+ (R02291, EC 1.2.1.11). Catalysed by aspartate-semialdehyde dehydrogenase: NOR97_15795.
  Links 2-Oxoglutarate + L-Phenylalanine and L-Glutamate + Phenylpyruvate. L-Phenylalanine + 2-Oxoglutarate <=> Phenylpyruvate + L-Glutamate (R00694, EC 2.6.1.1). Catalysed by aspartate aminotransferase: NOR97_05845, NOR97_10050, NOR97_16805; aspartate aminotransferase: NOR97_15925.
  Links 2-Oxoglutarate + L-Tyrosine and L-Glutamate + 3-(4-Hydroxyphenyl)pyruvate. L-Tyrosine + 2-Oxoglutarate <=> 3-(4-Hydroxyphenyl)pyruvate + L-Glutamate (R00734, EC 2.6.1.1). Catalysed by aspartate aminotransferase: NOR97_05845, NOR97_10050, NOR97_16805; aspartate aminotransferase: NOR97_15925.
  2-Oxoglutarate => Succinyl-CoA. 2-Oxoglutarate + CoA + NAD+ <=> Succinyl-CoA + CO2 + NADH + H+ (R08549, EC 1.2.1.105). Catalysed by dihydrolipoyl dehydrogenase: lpdA (NOR97_00950), lpdA (NOR97_09290), lpdA (NOR97_17665); 2-oxoglutarate dehydrogenase E2 component (dihydrolipoamide succinyltransferase): odhB (NOR97_00960).
  2-Oxoadipate => Glutaryl-CoA. 2-Oxoadipate + CoA + NAD+ <=> Glutaryl-CoA + CO2 + NADH + H+ (R01933, EC 1.2.1.-). Catalysed by dihydrolipoyl dehydrogenase: lpdA; 2-oxoglutarate dehydrogenase E2 component (dihydrolipoamide succinyltransferase): odhB.
  Pyruvate => Acetyl-CoA. Pyruvate + CoA + NAD+ <=> Acetyl-CoA + CO2 + NADH + H+ (R00209, EC 1.2.1.104). Catalysed by pyruvate dehydrogenase E1 component subunit alpha: pdhA (NOR97_09375); pyruvate dehydrogenase E1 component: NOR97_19445; dihydrolipoyl dehydrogenase: lpdA; pyruvate dehydrogenase E2 component (dihydrolipoyllysine-residue acetyltransferase): NOR97_09385.
  3-Methyl-2-oxobutanoic acid => 2-Methylpropanoyl-CoA. 3-Methyl-2-oxobutanoic acid + CoA + NAD+ <=> 2-Methylpropanoyl-CoA + CO2 + NADH + H+ (R01210, EC 1.2.1.25). Catalysed by dihydrolipoyl dehydrogenase: lpdA; 2-oxoisovalerate dehydrogenase E1 component: NOR97_16795.
  (S)-3-Methyl-2-oxopentanoic acid => (S)-2-Methylbutanoyl-CoA. (S)-3-Methyl-2-oxopentanoic acid + CoA + NAD+ <=> (S)-2-Methylbutanoyl-CoA + CO2 + NADH + H+ (R03171, EC 1.2.1.25). Catalysed by dihydrolipoyl dehydrogenase: lpdA; 2-oxoisovalerate dehydrogenase E1 component: NOR97_16795.
  Oxaloacetate <=> L-Aspartate. L-Aspartate + 2-Oxoglutarate <=> Oxaloacetate + L-Glutamate (R00355, EC 2.6.1.1). Catalysed by aspartate aminotransferase: NOR97_05845, NOR97_10050, NOR97_16805; aspartate aminotransferase: NOR97_15925.
  alpha-Isopropylmalate => (2R,3S)-3-Isopropylmalate. (2R,3S)-3-Isopropylmalate <=> alpha-Isopropylmalate (R10170, EC 4.2.1.33). Catalysed by 3-isopropylmalate/(R)-2-methylmalate dehydratase large subunit: leuC; 3-isopropylmalate/(R)-2-methylmalate dehydratase small subunit: leuD.
  (2R,3S)-3-Isopropylmalate => 4-Methyl-2-oxopentanoate. (2R,3S)-3-Isopropylmalate + NAD+ <=> 4-Methyl-2-oxopentanoate + CO2 + NADH + H+ (R10052, EC 1.1.1.85). Catalysed by 3-isopropylmalate dehydrogenase: leuB.
  4-Methyl-2-oxopentanoate => 3-Methylbutanoyl-CoA. 4-Methyl-2-oxopentanoate + CoA + NAD+ <=> 3-Methylbutanoyl-CoA + CO2 + NADH + H+ (R01651, EC 1.2.1.25). Catalysed by dihydrolipoyl dehydrogenase: lpdA; 2-oxoisovalerate dehydrogenase E1 component: NOR97_16795.
  L-Alanine <=> Pyruvate. L-Alanine + Glyoxylate <=> Pyruvate + Glycine (R00369, EC 2.6.1.44). Catalysed by alanine-glyoxylate transaminase / serine-glyoxylate transaminase / serine-pyruvate transaminase: NOR97_03715.
  2-(2'-Methylthio)ethylmalic acid <=> 3-(2'-Methylthio)ethylmalic acid (R08620, EC 4.2.1.170). Catalysed by 3-isopropylmalate/(R)-2-methylmalate dehydratase large subunit: leuC.
  2-(3'-Methylthio)propylmalic acid <=> 3-(3'-Methylthio)propylmalic acid (R08624, EC 4.2.1.170). Catalysed by 3-isopropylmalate/(R)-2-methylmalate dehydratase large subunit: leuC.
  2-(4'-Methylthio)butylmalic acid <=> 3-(4'-Methylthio)butylmalic acid (R08628, EC 4.2.1.170). Catalysed by 3-isopropylmalate/(R)-2-methylmalate dehydratase large subunit: leuC.
  2-(5'-Methylthio)pentylmalic acid <=> 3-(5'-Methylthio)pentylmalic acid (R08634, EC 4.2.1.170). Catalysed by 3-isopropylmalate/(R)-2-methylmalate dehydratase large subunit: leuC.
  2-(6'-Methylthio)hexylmalic acid <=> 3-(6'-Methylthio)hexylmalic acid (R08641, EC 4.2.1.170). Catalysed by 3-isopropylmalate/(R)-2-methylmalate dehydratase large subunit: leuC.
  2-(7'-Methylthio)heptylmalic acid <=> 3-(7'-Methylthio)heptylmalic acid (R08645, EC 4.2.1.170). Catalysed by 3-isopropylmalate/(R)-2-methylmalate dehydratase large subunit: leuC.

Modules complete in this genome
  Valine/isoleucine biosynthesis, pyruvate => valine / 2-oxobutanoate => isoleucine (M00019)
  Ornithine biosynthesis, glutamate => ornithine (M00028)
  Citrate cycle, first carbon oxidation, oxaloacetate => 2-oxoglutarate (M00010)
  Citrate cycle, second carbon oxidation, 2-oxoglutarate => oxaloacetate (M00011)
  Leucine biosynthesis, 2-oxoisovalerate => 2-oxoisocaproate (M00432)
  Pyruvate oxidation, pyruvate => acetyl-CoA (M00307)
